One subsystem of Shewanella_sp_A9_bc55_testmultiplegenomes (TheMEMOLab/SalmonMicrobialGenomeAtlas_SMGA), a genome-scale metabolic model of an organism or community that the file does not name: 8 reactions and 15 genes.

reaction | equation | compartment | EC | gene rule | PMID
(5-Glutamyl)-peptide:amino-acid 5-glutamyltransferase | L-3-Cyanoalanine + L-glutamate + H+ <-> gamma-Glutamyl-beta-cyanoalanine + H2O | cytosol | - | Shewanella_sp._A9_bc55__testmultiplegenomes.RAST.CDS.355 | -
(5-Glutamyl)-peptide:amino-acid 5-glutamyltransferase | L-3-Cyanoalanine + L-glutamate + 2 H+ -> gamma-Glutamyl-3-aminopropiononitrile + CO2 + H2O | cytosol | - | Shewanella_sp._A9_bc55__testmultiplegenomes.RAST.CDS.355 | -
Alanyl Aminopeptidase (Cys-Gly) | L-cysteinylglycine + H2O -> L-cysteine + Glycine | cytosol | 3.4.11.1, 3.4.11.2, 3.4.11.23 | (Shewanella_sp._A9_bc55__testmultiplegenomes.RAST.CDS.2094 or Shewanella_sp._A9_bc55__testmultiplegenomes.RAST.CDS.1500) or Shewanella_sp._A9_bc55__testmultiplegenomes.RAST.CDS.453 or (Shewanella_sp._A9_bc55__testmultiplegenomes.RAST.CDS.697 or Shewanella_sp._A9_bc55__testmultiplegenomes.RAST.CDS.1949 or Shewanella_sp._A9_bc55__testmultiplegenomes.RAST.CDS.418) or Shewanella_sp._A9_bc55__testmultiplegenomes.RAST.CDS.3794 or Shewanella_sp._A9_bc55__testmultiplegenomes.RAST.CDS.453 or (Shewanella_sp._A9_bc55__testmultiplegenomes.RAST.CDS.1345 or Shewanella_sp._A9_bc55__testmultiplegenomes.RAST.CDS.3676 or Shewanella_sp._A9_bc55__testmultiplegenomes.RAST.CDS.1344) | -
Gamma-Glutamylcysteine Synthetase | ATP + L-cysteine + L-glutamate -> ADP + gamma-L-Glutamyl-L-cysteine + H+ + phosphate | cytosol | 6.3.2.2 | Shewanella_sp._A9_bc55__testmultiplegenomes.RAST.CDS.4382 | -
Glutathione Synthetase | ATP + gamma-L-Glutamyl-L-cysteine + Glycine -> ADP + Reduced glutathione + H+ + phosphate | cytosol | 6.3.2.3 | Shewanella_sp._A9_bc55__testmultiplegenomes.RAST.CDS.3611 | -
Glutathione Peroxidase | 2 Reduced glutathione + Hydrogen peroxide -> Oxidized glutathione + 2 H2O | cytosol | - | Shewanella_sp._A9_bc55__testmultiplegenomes.RAST.CDS.4285 | -
glutathione disulfide reductase | 2 Reduced glutathione + NADP+ <-> Oxidized glutathione + H+ + NADPH | cytosol | - | Shewanella_sp._A9_bc55__testmultiplegenomes.RAST.CDS.3228 | -
Gamma-glutamyltransferase | L-cysteinylglycine + L-glutamate -> Reduced glutathione + H2O | cytosol | - | Shewanella_sp._A9_bc55__testmultiplegenomes.RAST.CDS.355 | -

Genes: Shewanella_sp._A9_bc55__testmultiplegenomes.RAST.CDS.355, Shewanella_sp._A9_bc55__testmultiplegenomes.RAST.CDS.2094, Shewanella_sp._A9_bc55__testmultiplegenomes.RAST.CDS.1500, Shewanella_sp._A9_bc55__testmultiplegenomes.RAST.CDS.453, Shewanella_sp._A9_bc55__testmultiplegenomes.RAST.CDS.697, Shewanella_sp._A9_bc55__testmultiplegenomes.RAST.CDS.1949, Shewanella_sp._A9_bc55__testmultiplegenomes.RAST.CDS.418, Shewanella_sp._A9_bc55__testmultiplegenomes.RAST.CDS.3794, Shewanella_sp._A9_bc55__testmultiplegenomes.RAST.CDS.1345, Shewanella_sp._A9_bc55__testmultiplegenomes.RAST.CDS.3676, Shewanella_sp._A9_bc55__testmultiplegenomes.RAST.CDS.1344, Shewanella_sp._A9_bc55__testmultiplegenomes.RAST.CDS.4382, Shewanella_sp._A9_bc55__testmultiplegenomes.RAST.CDS.4285, Shewanella_sp._A9_bc55__testmultiplegenomes.RAST.CDS.3228, Shewanella_sp._A9_bc55__testmultiplegenomes.RAST.CDS.3611

Subsystem: Glutathione metabolism